One subsystem of outputA (diCenzo-GC/Tn-Core), a genome-scale metabolic model of an organism or community that the file does not name: 3 reactions and 2 genes.
The model file names no subsystems; reactions are grouped by the subsystem or pathway that their identifiers have in BiGG, VMH, KEGG or MetaCyc, so a group may be only a fragment of its pathway.

1. (S)-3-Hydroxybutanoyl-CoA 3-epimerase, EC 5.1.2.3
   (S)-3-Hydroxybutyryl-CoA ⇌ (R)-3-Hydroxybutanoyl-CoA  (cytosol)
   Genes: smc02227

2. (S)-3-Hydroxybutanoyl-CoA:NAD+ oxidoreductase, EC 1.1.1.211, 1.1.1.35
   NAD + (S)-3-Hydroxybutyryl-CoA ⇌ H+ + NADH + Acetoacetyl-CoA  (cytosol)
   Genes: (smc02227) and smc02227

3. Acetyl-CoA:acetyl-CoA C-acetyltransferase, EC 2.3.1.9
   2 Acetyl-CoA ⇌ CoA + Acetoacetyl-CoA  (cytosol)
   Genes: smc03879

Subsystem: Fatty Acid Degradation